Citrate cycle (TCA cycle) - Flavobacterium psychrophilum 950106-1/1
KEGG pathway fpq00020
Organism: Flavobacterium psychrophilum 950106-1/1 (Prokaryotes > Bacteria > Bacteroidota > Flavobacterium)
The steps and any description are KEGG's general ones. This genome's genes are matched to them by orthology.
Class: Metabolism > Carbohydrate metabolism

Citrate cycle (TCA cycle, Krebs cycle) (module M00009, complete in this genome):
1. Acetyl-CoA + Oxaloacetate <=> Citrate. Citrate + CoA <=> Acetyl-CoA + H2O + Oxaloacetate (R00351, EC 2.3.3.1). Catalysed by citrate synthase: gltA (IB65_06170).
2. Citrate <=> Isocitrate. Citrate <=> cis-Aconitate + H2O (R01325, EC 4.2.1.3). Catalysed by aconitate hydratase A / 2-methylisocitrate dehydratase: IB65_05435. Then: Isocitrate <=> cis-Aconitate + H2O (R01900, EC 4.2.1.3). Catalysed by aconitate hydratase A / 2-methylisocitrate dehydratase: IB65_05435. Alternatively: Citrate <=> Isocitrate (R01324, EC 4.2.1.3). Catalysed by aconitate hydratase A / 2-methylisocitrate dehydratase: IB65_05435.
3. Isocitrate => 2-Oxoglutarate. Isocitrate + NADP+ <=> Oxalosuccinate + NADPH + H+ (R01899, EC 1.1.1.42). Catalysed by isocitrate dehydrogenase: IB65_09350. Then: Oxalosuccinate <=> 2-Oxoglutarate + CO2 (R00268, EC 1.1.1.42). Catalysed by isocitrate dehydrogenase: IB65_09350. Alternatively: Isocitrate + NADP+ <=> 2-Oxoglutarate + CO2 + NADPH + H+ (R00267, EC 1.1.1.42). Catalysed by isocitrate dehydrogenase: IB65_09350.
4. 2-Oxoglutarate + Enzyme N6-(lipoyl)lysine => [Dihydrolipoyllysine-residue succinyltransferase] S-succinyldihydrolipoyllysine. 2-Oxoglutarate + Thiamin diphosphate <=> 3-Carboxy-1-hydroxypropyl-ThPP + CO2 (R00621, EC 1.2.4.2). Catalysed by 2-oxoglutarate dehydrogenase E1 component: IB65_12170. Then: 3-Carboxy-1-hydroxypropyl-ThPP + Enzyme N6-(lipoyl)lysine <=> [Dihydrolipoyllysine-residue succinyltransferase] S-succinyldihydrolipoyllysine + Thiamin diphosphate (R03316, EC 1.2.4.2). Catalysed by 2-oxoglutarate dehydrogenase E1 component: IB65_12170. Alternatively: 2-Oxoglutarate + Enzyme N6-(lipoyl)lysine <=> [Dihydrolipoyllysine-residue succinyltransferase] S-succinyldihydrolipoyllysine + CO2 (R01700, EC 1.2.4.2). Catalysed by 2-oxoglutarate dehydrogenase E1 component: IB65_12170.
5. [Dihydrolipoyllysine-residue succinyltransferase] S-succinyldihydrolipoyllysine <=> Succinyl-CoA + Enzyme N6-(dihydrolipoyl)lysine. Succinyl-CoA + Enzyme N6-(dihydrolipoyl)lysine <=> CoA + [Dihydrolipoyllysine-residue succinyltransferase] S-succinyldihydrolipoyllysine (R02570, EC 2.3.1.61). Catalysed by 2-oxoglutarate dehydrogenase E2 component (dihydrolipoamide succinyltransferase): IB65_02890, IB65_12175.
6. Enzyme N6-(dihydrolipoyl)lysine <=> Enzyme N6-(lipoyl)lysine. Enzyme N6-(dihydrolipoyl)lysine + NAD+ <=> Enzyme N6-(lipoyl)lysine + NADH + H+ (R07618, EC 1.8.1.4). Catalysed by dihydrolipoyl dehydrogenase: IB65_03460, IB65_08635.
7. Succinyl-CoA <=> Succinate. ATP + Succinate + CoA <=> ADP + Orthophosphate + Succinyl-CoA (R00405, EC 6.2.1.5). Catalysed by succinyl-CoA synthetase alpha subunit: IB65_04475; succinyl-CoA synthetase beta subunit: sucC (IB65_04160).
8. Succinate <=> Fumarate. Quinone + Succinate <=> Hydroquinone + Fumarate (R02164, EC 1.3.5.1). Catalysed by succinate dehydrogenase flavoprotein subunit: sdhA (IB65_00405); succinate dehydrogenase iron-sulfur subunit: IB65_00415; succinate dehydrogenase cytochrome b subunit: IB65_00400.
9. Fumarate <=> (S)-Malate. (S)-Malate <=> Fumarate + H2O (R01082, EC 4.2.1.2). Catalysed by fumarate hydratase, class II: fumC (IB65_07970).
10. (S)-Malate => Oxaloacetate. (S)-Malate + NAD+ <=> Oxaloacetate + NADH + H+ (R00342, EC 1.1.1.37). Catalysed by malate dehydrogenase: IB65_02560. Alternatively: (S)-Malate + Quinone <=> Oxaloacetate + Hydroquinone (R00361, EC 1.1.5.4). Catalysed by malate dehydrogenase (quinone): IB65_08720.

Pyruvate oxidation, pyruvate => acetyl-CoA (module M00307, complete in this genome):
1. Pyruvate + Thiamin diphosphate => 2-(alpha-Hydroxyethyl)thiamine diphosphate. Pyruvate + Thiamin diphosphate <=> 2-(alpha-Hydroxyethyl)thiamine diphosphate + CO2 (R00014, EC 1.2.4.1). Catalysed by pyruvate dehydrogenase E1 component subunit alpha: IB65_06555; pyruvate dehydrogenase E1 component subunit beta: IB65_01555.
2. 2-(alpha-Hydroxyethyl)thiamine diphosphate + Enzyme N6-(lipoyl)lysine <=> [Dihydrolipoyllysine-residue acetyltransferase] S-acetyldihydrolipoyllysine + Thiamin diphosphate (R03270, EC 1.2.4.1). Catalysed by pyruvate dehydrogenase E1 component subunit alpha: IB65_06555; pyruvate dehydrogenase E1 component subunit beta: IB65_01555.
3. [Dihydrolipoyllysine-residue acetyltransferase] S-acetyldihydrolipoyllysine <=> Acetyl-CoA + Enzyme N6-(dihydrolipoyl)lysine. Acetyl-CoA + Enzyme N6-(dihydrolipoyl)lysine <=> CoA + [Dihydrolipoyllysine-residue acetyltransferase] S-acetyldihydrolipoyllysine (R02569, EC 2.3.1.12). Catalysed by pyruvate dehydrogenase E2 component (dihydrolipoyllysine-residue acetyltransferase): IB65_06550.
Alternative to steps 1-3: Pyruvate => Acetyl-CoA. Pyruvate + CoA + NAD+ <=> Acetyl-CoA + CO2 + NADH + H+ (R00209, EC 1.2.1.104). Catalysed by pyruvate dehydrogenase E1 component subunit alpha: IB65_06555; pyruvate dehydrogenase E1 component subunit beta: IB65_01555; dihydrolipoyl dehydrogenase: IB65_03460, IB65_08635; pyruvate dehydrogenase E2 component (dihydrolipoyllysine-residue acetyltransferase): IB65_06550.
4. Enzyme N6-(dihydrolipoyl)lysine <=> Enzyme N6-(lipoyl)lysine. Reaction R07618 (IB65_03460, IB65_08635), as in step 6 of module M00009.

Further reactions:
Oxaloacetate => Phosphoenolpyruvate. ATP + Oxaloacetate <=> ADP + Phosphoenolpyruvate + CO2 (R00341, EC 4.1.1.49). Catalysed by phosphoenolpyruvate carboxykinase (ATP): IB65_12005.

Modules complete in this genome:
Citrate cycle, first carbon oxidation, oxaloacetate => 2-oxoglutarate (M00010)
Citrate cycle, second carbon oxidation, 2-oxoglutarate => oxaloacetate (M00011)
Gluconeogenesis, oxaloacetate => fructose-6P (M00003)
Citrate cycle (TCA cycle, Krebs cycle) (M00009)
Pyruvate oxidation, pyruvate => acetyl-CoA (M00307)
